One subsystem of Bacteroides_massiliensis_B846dnLKV334 (opencobra/cobratoolbox), a genome-scale metabolic model of Phocaeicola massiliensis: 11 reactions and 15 genes.

reaction | equation | compartment | EC | gene rule | PMID
3-deoxy-D-arabino-heptulosonate 7-phosphate synthetase | D-Erythrose 4-phosphate + H2O + Phosphoenolpyruvate -> 2-Dehydro-3-deoxy-D-arabino-heptonate 7-phosphate + phosphate | cytosol | 2.5.1.54 | unknown gene and g.29559.CDS.2915 and unknown gene | -
3-dehydroquinate synthase | 2-Dehydro-3-deoxy-D-arabino-heptonate 7-phosphate -> 3-Dehydroquinate + phosphate | cytosol | 4.2.3.4 | g.29559.CDS.820 | -
3-dehydroquinate dehydratase, irreversible | 3-Dehydroquinate -> 3-Dehydroshikimate + H2O | cytosol | 4.2.1.10 | g.29559.CDS.3845 | -
shikimate dehydrogenase | 3-Dehydroshikimate + H+ + NADPH <-> NADP+ + Shikimate | cytosol | 1.1.1.25, 1.1.1.282 | g.29559.CDS.902 | -
shikimate kinase | ATP + Shikimate -> ADP + H+ + Shikimate 5-phosphate | cytosol | 2.7.1.71 | 1121098.3.peg.2815 | -
3-phosphoshikimate 1-carboxyvinyltransferase | Phosphoenolpyruvate + Shikimate 5-phosphate <-> 5-O-(1-Carboxyvinyl)-3-phosphoshikimate + phosphate | cytosol | 2.5.1.19 | 1121098.3.peg.42 | -
chorismate synthase | 5-O-(1-Carboxyvinyl)-3-phosphoshikimate -> chorismate + phosphate | cytosol | 4.2.3.5 | 1121098.3.peg.477 | -
chorismate mutase | chorismate -> Prephenate | cytosol | 5.4.99.5 | 1121098.3.peg.2207 | -
L-arogenate:2-oxoglutarate aminotransferase | L-Arogenate + Oxaloacetate <-> L-aspartate(1-) + Prephenate | cytosol | - | 1121098.3.peg.1515 or 1121098.3.peg.198 or 1121098.3.peg.2033 or 1121098.3.peg.2206 or 1121098.3.peg.326 | -
prephenate dehydratase | H+ + Prephenate -> CO2 + H2O + keto-phenylpyruvate | cytosol | 4.2.1.51, 4.2.1.91 | 1121098.3.peg.2205 | -
Phenylalanine Transaminase | 2-Oxoglutarate + L-phenylalanine <-> L-glutamate(1-) + keto-phenylpyruvate | cytosol | 2.6.1.1, 2.6.1.5, 2.6.1.57 | 1121098.4.peg.752 | -

Genes: 1121098.3.peg.2207, 1121098.3.peg.477, g.29559.CDS.2915, g.29559.CDS.820, g.29559.CDS.3845, 1121098.3.peg.1515, 1121098.3.peg.198, 1121098.3.peg.2033, 1121098.3.peg.2206, 1121098.3.peg.326, 1121098.4.peg.752, 1121098.3.peg.2205, 1121098.3.peg.42, g.29559.CDS.902, 1121098.3.peg.2815

Subsystem: Phenylalanine metabolism